KBase model GCF_001483865.1: Pentose and glucuronate interconversions
Organism: Roseateles depolymerans
5 reactions and 6 genes.
The model file names no subsystems; reactions are grouped by the subsystem or pathway that their identifiers have in BiGG, VMH, KEGG or MetaCyc, so a group may be only a fragment of its pathway.

1. D-arabinitol:NAD 4-oxidoreductase, EC 1.1.1.11
   NAD + D-Lyxitol <=> NADH + H+ + D-Lyxulose  (cytosol)
   Genes: RD2015_RS07635

2. ATP:D-xylulose 5-phosphotransferase, EC 2.7.1.17
   ATP + D-Lyxulose <=> ADP + H+ + D-Xylulose5-phosphate  (cytosol)
   Genes: RD2015_RS13005 and RD2015_RS12195

3. D-xylose aldose-ketose-isomerase, EC 5.3.1.5
   Xylose <=> D-Lyxulose  (cytosol)
   Genes: RD2015_RS13010

4. UTP:alpha-D-glucose-1-phosphate uridylyltransferase, EC 2.7.7.9
   UTP + Glucose-1-phosphate <=> PPi + UDP-glucose  (cytosol)
   Genes: RD2015_RS13885

5. 2,5-dioxopentanoate:NADP+ 5-oxidoreductase, EC 1.2.1.26, 1.2.1.3
   H2O + NADP + 2,5-Dioxopentanoate => NADPH + 2-Oxoglutarate + 2 H+  (cytosol)
   Genes: RD2015_RS12730

Genes: RD2015_RS07635, RD2015_RS13005, RD2015_RS12195, RD2015_RS13010, RD2015_RS13885, RD2015_RS12730